Streptomyces_coelicolor_A3(2)_SEED_model (yw595/SEED), a genome-scale metabolic model of Streptomyces coelicolor A3(2): subsystems with one or two reactions

- ATP + Acetate + H+ ⇌ ADP + Acetylphosphate in the cytosol. ATP:acetate phosphotransferase (EC 2.7.2.15), encoded by peg.5376.
- Phosphate + Oxaloacetate + 2 H+ ⇌ H2O + CO2 + Phosphoenolpyruvate in the cytosol. Orthophosphate:oxaloacetate carboxyl-lyase (phosphorylating) (EC 4.1.1.31), encoded by peg.3088.
Subsystem: Fermentations: Mixed acid

- ATP + D-Lyxulose ⇌ ADP + D-Xylulose5-phosphate in the cytosol. ATP:D-xylulose 5-phosphotransferase (EC 2.7.1.17), encoded by (peg.1137) or (peg.2427).
- NAD + Sorbitol ⇌ NADH + H+ + D-Fructose in the cytosol. D-Glucitol:NAD+ 2-oxidoreductase (EC 1.1.1.14), encoded by peg.1868.
Subsystem: Ribitol, Xylitol, Arabitol, Mannitol and Sorbitol utilization

- NAD + (S)-3-Hydroxybutyryl-CoA ⇌ NADH + H+ + Acetoacetyl-CoA in the cytosol. (S)-3-Hydroxybutanoyl-CoA:NAD+ oxidoreductase (EC 1.1.1.35), encoded by (peg.1558) or (peg.5027) or (peg.5337) or (peg.5971) or (peg.6242) or (peg.6413) or (peg.6669) or (peg.6726) or (peg.951).
- (S)-3-Hydroxybutyryl-CoA ⇌ (R)-3-Hydroxybutanoyl-CoA in the cytosol. (S)-3-Hydroxybutanoyl-CoA 3-epimerase (EC 5.1.2.3), encoded by (peg.5971) or (peg.6669) or (peg.6726).
Subsystem: Acetyl-CoA fermentation to Butyrate

- H2O + Chitobiose ⇌ 2 N-Acetyl-D-glucosamine in the cytosol. Hexosaminidase (EC 3.2.1.52), encoded by (peg.2722) or (peg.2905) or (peg.5190) or (peg.5977) or (peg.6245).
- H2O + N-Acetyl-D-glucosamine 6-phosphate ⇌ Acetate + D-Glucosamine phosphate in the cytosol. N-Acetyl-D-glucosamine-6-phosphate amidohydrolase (EC 3.5.1.25), encoded by peg.4240.
Subsystem: Chitin and N-acetylglucosamine utilization

- ATP + Glycerone ⇌ ADP + Glycerone-phosphate in the cytosol. ATP:glycerone phosphotransferase (EC 2.7.1.29), encoded by peg.551.
- Phosphoenolpyruvate + Glycerone ⇌ Pyruvate + Glycerone-phosphate in the cytosol. Phosphoenolpyruvate:glycerone phosphotransferase (EC 2.7.1.121), encoded by peg.7006 and peg.7007 and peg.7008 and peg.5790 and peg.1358.
Subsystem: Dihydroxyacetone kinases

- ATP + meso-2,6-Diaminopimelate + UDP-N-acetylmuramoyl-L-alanyl-D-glutamate → ADP + Phosphate + H+ + UDP-N-acetylmuramoyl-L-alanyl-D-gamma-glutamyl-meso-2-6-diaminopimelate in the cytosol. UDP-N-acetylmuramoyl-L-alanyl-D-glutamate:meso-2,6- (EC 6.3.2.13), encoded by peg.2055.
Subsystem: Methicillin resistance in Staphylococci

- Xylose ⇌ D-Lyxulose in the cytosol. D-Xylose ketol-isomerase (EC 5.3.1.5), encoded by peg.1136.
Subsystem: Xylose utilization

- ATP + D-Tagatose 6-phosphate ⇌ ADP + D-Tagatose 1,6-biphosphate in the cytosol. ATP:D-tagatose-6-phosphate 1-phosphotransferase (EC 2.7.1.144), encoded by (peg.1181) or (peg.2085) or (peg.5378) or (peg.5797).
Subsystem: D-Tagatose and Galactitol Utilization

- ATP + D-fructose-1-phosphate ⇌ ADP + D-fructose-1,6-bisphosphate in the cytosol. ATP:D-fructose-1-phosphate 6-phosphotransferase (EC 2.7.1.56), encoded by peg.5797.
Subsystem: Fructose utilization

- ATP + CoA + Acetate + H+ ⇌ PPi + AMP + Acetyl-CoA in the cytosol. Acetate:CoA ligase (AMP-forming) (EC 6.2.1.1), encoded by (peg.3520) or (peg.6140).
Subsystem: Protein Acetylation and Deacetylation in Bacteria

- H2O + Inositol 1-phosphate → Phosphate + H+ + L-Inositol in the cytosol. myo-Inositol 1-phosphate phosphahydrolase (EC 3.1.3.25), encoded by peg.5809.
- Inositol 1-phosphate ⇌ D-glucose-6-phosphate in the cytosol. 1L-myo-Inositol-1-phosphate lyase (isomerizing) (EC 5.5.1.4), encoded by (peg.3203) or (peg.3856) or (peg.6511).
Subsystem: Di-Inositol-Phosphate biosynthesis

- PPi + Propionyladenylate → ATP + H+ + Propionate in the cytosol. Propanoate:CoA ligase (AMP-forming) (EC 6.2.1.1), encoded by (peg.3520) or (peg.6140).
- CoA + Propionyladenylate → AMP + Propionyl-CoA in the cytosol. Propinol adenylate:CoA ligase (AMP-forming) (EC 6.2.1.1), encoded by (peg.3520) or (peg.6140).
Subsystem: Methylcitrate cycle

- 2 H2O2 → 2 H2O + O2 in the cytosol. hydrogen-peroxide:hydrogen-peroxide oxidoreductase (EC 1.11.1.21, 1.11.1.6), encoded by (peg.353) or (peg.531) or (peg.6149) or (peg.7521).
Subsystem: Protection from Reactive Oxygen Species

- Reduced coenzyme F420 + 5,10-Methylenetetrahydromethanopterin ⇌ Coenzyme F420 + 5-Methyl-H4MPT in the cytosol. 5,10-Methylenetetrahydromethanopterin:coenzyme-F420 oxidoreductase (EC 1.5.99.11), encoded by peg.6354.
Subsystem: Methanogenesis

- ATP + D-Fructose ⇌ ADP + D-fructose-6-phosphate in the cytosol. ATP:D-fructose 6-phosphotransferase (EC 2.7.1.1), encoded by peg.1924.
Subsystem: Sucrose utilization

- ATP + D-fructose-6-phosphate ⇌ ADP + D-fructose-1,6-bisphosphate in the cytosol. ATP:D-fructose-6-phosphate 1-phosphotransferase (EC 2.7.1.11), encoded by (peg.1181) or (peg.2085) or (peg.5378).
Subsystem: Hexitol degradation

- Sedoheptulose 1,7-bisphosphate ⇌ Glycerone-phosphate + D-Erythrose4-phosphate in the cytosol. Sedoheptulose 1,7-bisphosphate D-glyceraldehyde-3-phosphate-lyase (EC 4.1.2.13), encoded by peg.3606.
Subsystem: Calvin-Benson cycle

- 4-Hydroxy-2-oxoglutarate ⇌ Pyruvate + Glyoxalate in the cytosol. 4-Hydroxy-2-oxoglutarate glyoxylate-lyase (EC 4.1.3.16), encoded by (peg.2263) or (peg.3433) or (peg.3453) or (peg.820).
- H2O + Acetyl-CoA + Glyoxalate → CoA + H+ + L-Malate in the cytosol. L-Malate glyoxylate-lyase (CoA-acetylating) (EC 4.1.3.2), encoded by (peg.6188) or (peg.950).
Subsystem: Glyoxylate bypass

- S-Adenosyl-L-methionine + Demethylphylloquinone → S-Adenosyl-homocysteine + H+ + Vitamin K1 in the cytosol. rxn04674 (EC 2.1.1.-), encoded by (peg.3412) or (peg.4511).
Subsystem: Menaquinone and Phylloquinone Biosynthesis

- dTDPglucose → H2O + dTDP-4-oxo-6-deoxy-D-glucose in the cytosol. dTDPglucose 4,6-hydro-lyase (EC 4.2.1.46), encoded by peg.717.
- dTDP-4-oxo-6-deoxy-D-glucose ⇌ dTDP-4-oxo-L-rhamnose in the cytosol. dTDP-4-dehydro-6-deoxy-D-glucose 3,5-epimerase (EC 5.1.3.13), encoded by peg.374.
Subsystem: dTDP-rhamnose synthesis

- ATP + L-Glutamate + H+ + tRNA-Glu → PPi + AMP + L-Glutamyl-tRNA-Glu in the cytosol. L-Glutamate:tRNA(Glu) ligase (AMP-forming) (EC 6.1.1.24), encoded by peg.5499.
Subsystem: Glu-tRNA(Gln) transamidation

- Pyruvate + Acetaldehyde ⇌ 4-Hydroxy-2-oxovalerate in the cytosol. 4-hydroxy-2-oxopentanoate pyruvate-lyase (EC 4.1.3.39), encoded by (peg.7821) or (peg.8069).
Subsystem: Biphenyl Degradation

- H2O + NADP + Betaine aldehyde ⇌ NADPH + 2 H+ + BET in the cytosol. p-Cumic alcohol:NADP+ oxidoreductase (EC 1.2.1.8), encoded by peg.4783.
- H2O + NAD + Betaine aldehyde ⇌ NADH + 2 H+ + BET in the cytosol. p-cumic alcohol:NAD+ oxidoreductase (EC 1.2.1.8), encoded by peg.4783.
Subsystem: Choline and Betaine Uptake and Betaine Biosynthesis

- Chorismate → Prephenate in the cytosol. Chorismate pyruvatemutase (EC 5.4.99.5), encoded by (peg.1729) or (peg.1985) or (peg.4739).
Subsystem: Chorismate Synthesis

- H2O + GTP → Formate + H+ + 7,8-Dihydroneopterin 3'-triphosphate in the cytosol. GTP 7,8-8,9-dihydrolase (EC 3.5.4.16), encoded by peg.3363.
Subsystem: tRNA modification Archaea Henri

- L-methylmalonyl-CoA ⇌ Succinyl-CoA in the cytosol. (R)-2-Methyl-3-oxopropanoyl-CoA CoA-carbonylmutase (EC 5.4.99.2), encoded by (peg.4824) or (peg.6769).
Subsystem: Propionyl-CoA to Succinyl-CoA Module

- L-Alanine ⇌ D-Alanine in the cytosol. L-Alanine racemase (EC 5.1.1.1), encoded by peg.4700.
- 2-Oxoglutarate + L-Valine ⇌ L-Glutamate + 3-Methyl-2-oxobutanoate in the cytosol. L-Valine:2-oxoglutarate aminotransferase (EC 2.6.1.6), encoded by peg.5475.
Subsystem: Alanine biosynthesis

- Phosphate + H+ + 5-Methylthioadenosine ⇌ Adenine + methylthioribose-1-phosphate in the cytosol. 5'-Methylthioadenosine:orthophosphate (EC 2.4.2.28), encoded by (peg.3148) or (peg.3423).
- methylthioribose-1-phosphate ⇌ methylthioribulose-1-phosphate in the cytosol. 5-Methylthio-5-deoxy-D-ribose-1-phosphate ketol-isomerase (EC 5.3.1.23), encoded by peg.2976.
Subsystem: Methionine Salvage

- H2O + Bactoprenyl diphosphate → Phosphate + H+ + Undecaprenylphosphate in the cytosol. Undecaprenyl-diphosphate phosphohydrolase (EC 3.6.1.27), encoded by (peg.1293) or (peg.6982).
Subsystem: Teichoic and lipoteichoic acids biosynthesis

- ATP + D-Ribose ⇌ ADP + ribose-5-phosphate in the cytosol. ATP:D-ribose 5-phosphotransferase (EC 2.7.1.15), encoded by peg.2712.
- ribose-5-phosphate ⇌ D-Ribulose5-phosphate in the cytosol. D-Ribose-5-phosphate ketol-isomerase (EC 5.3.1.6), encoded by (peg.2592) or (peg.550).
Subsystem: D-ribose utilization

- Isopentenyldiphosphate + DMAPP → PPi + Geranyldiphosphate in the cytosol. Dimethylallyl-diphosphate:isopentenyl-diphosphate (EC 2.5.1.10), encoded by (peg.165) or (peg.4538) or (peg.5205) or (peg.536) or (peg.6700).
- Isopentenyldiphosphate + Geranyldiphosphate → PPi + Farnesyldiphosphate in the cytosol. Geranyl-diphosphate:isopentenyl-diphosphate geranyltrans-transferase (EC 2.5.1.10), encoded by (peg.165) or (peg.4538) or (peg.5205) or (peg.536) or (peg.6700).
Subsystem: Carotenoids

- H2O + CELB ⇌ 2 beta-D-Glucose in the cytosol. beta-D-Glucoside glucohydrolase (EC 3.2.1.21), encoded by (peg.1026) or (peg.2762) or (peg.431) or (peg.6966) or (peg.7489).
Subsystem: Beta-Glucoside Metabolism

- Phosphate + H+ + Maltose ⇌ D-Glucose + beta-D-Glucose 1-phosphate in the cytosol. Maltose:orthophosphate 1-beta-D-glucosyltransferase (EC 2.4.1.8), encoded by peg.587 and peg.689.
- H2O + Maltose ⇌ 2 D-Glucose in the cytosol. alpha-D-Glucoside glucohydrolase (EC 3.2.1.20), encoded by (peg.2191 and peg.2193) or (peg.3737) or (peg.6945).
Subsystem: Maltose and Maltodextrin Utilization

- H2O + 10-Formyltetrahydrofolate → Formate + H+ + Tetrahydrofolate in the cytosol. 10-Formyltetrahydrofolate amidohydrolase (EC 3.5.1.10), encoded by peg.4358.
- ATP + 5-Formyltetrahydrofolate → ADP + Phosphate + 5-10-Methenyltetrahydrofolate in the cytosol. 5-Formyltetrahydrofolate cyclo-ligase (ADP-forming) (EC 6.3.3.2), encoded by peg.3143.
Subsystem: One-carbon metabolism by tetrahydropterines

- ATP + H+ + Propionate ⇌ ADP + Propionyl phosphate in the cytosol. ATP:acetate phosphotransferase (EC 2.7.2.1), encoded by peg.5376.
Subsystem: Threonine anaerobic catabolism gene cluster

- UDP-glucose ⇌ UDP-galactose in the cytosol. UDPglucose 4-epimerase (EC 5.1.3.2), encoded by (peg.2950) or (peg.3098) or (peg.369).
Subsystem: N-linked Glycosylation in Bacteria

- H2O + Melibiose ⇌ D-Glucose + Galactose in the cytosol. alpha-D-Glucoside glucohydrolase (EC 3.2.1.22), encoded by peg.512.
Subsystem: Fructooligosaccharides(FOS) and Raffinose Utilization

- H+ + Prephenate → H2O + CO2 + Phenylpyruvate in the cytosol. Prephenate hydro-lyase (decarboxylating) (EC 4.2.1.91), encoded by peg.3919.
Subsystem: Phenylalanine synthesis

- H2O + NAD + D-Glyceraldehyde ⇌ NADH + 2 H+ + Glycerate in the cytosol. D-Glyceraldehyde:NAD+ oxidoreductase (EC 1.2.1.3), encoded by (peg.1141) or (peg.4868).
- ATP + Glycerate ⇌ ADP + 3-Phosphoglycerate in the cytosol. ATP:(R)-glycerate 3-phosphotransferase (EC 2.7.1.31), encoded by (peg.2111) or (peg.6404).
Subsystem: Glycerolipid and Glycerophospholipid Metabolism in Bacteria

- H2O + 3-oxoadipate-enol-lactone → H+ + 3-Oxoadipate in the cytosol. 4-Carboxymethylbut-3-en-4-olide enol-lactonohydrolase (EC 3.1.1.24), encoded by peg.6281.
Subsystem: Catechol branch of beta-ketoadipate pathway

- H2O + Isochorismate → Pyruvate + 2,3-Dihydroxy-2,3-dihydrobenzoate in the cytosol. Isochorismate pyruvate-hydrolase (EC 3.3.2.1), encoded by peg.2295.
Subsystem: Siderophore enterobactin biosynthesis and ferric enterbactin transport

- H2O + 5-10-Methenyltetrahydrofolate ⇌ H+ + 10-Formyltetrahydrofolate in the cytosol. 5,10-Methenyltetrahydrofolate 5-hydrolase(decyclizing) (EC 6.3.4.3), encoded by peg.4779.
Subsystem: Serine-glyoxylate cycle

- Phosphate + H+ + Propionyl-CoA ⇌ CoA + Propionyl phosphate in the cytosol. acetyl-CoA:phosphate acetyltransferase (EC 2.3.1.8), encoded by peg.5377.
Subsystem: Propanediol utilization

- Uracil + ribose-5-phosphate ⇌ H2O + Pseudouridine 5'-phosphate in the cytosol. Uracil hydro-lyase (adding D-ribose 5-phosphate) (EC 4.2.1.70), encoded by (peg.1592 and peg.1735 and peg.2039) or (peg.4686 and peg.5658).
Subsystem: tRNA processing

- NAD + (S,S)-2,3-Butanediol ⇌ NADH + H+ + (S)-Acetoin in the cytosol. (S,S)-Butane-2,3-diol:NAD+ oxidoreductase (EC 1.1.1.76), encoded by peg.233.
Subsystem: Acetoin, butanediol metabolism

- O2 + 4 H+ + 4 Cytochrome c2+ ⇌ 2 H2O + 4 Cytochrome c3+ in the cytosol. Ferrocytochrome-c:oxygen oxidoreductase (EC 1.9.3.1), encoded by (peg.2117) or (peg.2121 and peg.2122) or (peg.7168).
Subsystem: Terminal cytochrome C oxidases

- ATP + 2-keto-3-deoxygluconate ⇌ ADP + 2-Keto-3-deoxy-6-phosphogluconate in the cytosol. ATP:2-dehydro-3-deoxy-D-gluconate 6-phosphotransferase (EC 2.7.1.178, 2.7.1.45), encoded by (peg.3434) or (peg.3452) or (peg.4943) or (peg.819).
Subsystem: D-Galacturonate Utilization

- H2O + 2 H+ + Urea → CO2 + 2 NH3 in the cytosol. Urea amidohydrolase (EC 3.5.1.5), encoded by (peg.1201 and peg.1202 and peg.1203 and peg.1198 and peg.1200 and peg.1199) or (peg.5477 and peg.5478).
Subsystem: Transport of Nickel and Cobalt

- Isocitrate ⇌ Succinate + Glyoxalate in the cytosol. Isocitrate glyoxylate-lyase (EC 4.1.3.1), encoded by peg.949.
Subsystem: Glyoxylate Synthesis